# Pyruvate Decarboxylation to Acetyl-CoA (SMP0347655, PW353420)

Organism: Escherichia coli E24377A
Category: Metabolite Pathway / Metabolic
Propagated by homology from SMP0002095

## Summary
The multi-enzyme complex catalyze three reactions that constitute a cycle, which is an essential source of acetyl-CoA. Pyruvate dehydrogenase E1 and dihydrolipoyllysine-residue acetyltransferase catalyzes pyruvic acid to acetyl-CoA and CO2. Acetyl-CoA is required for the TCA cycle. Lipoamide dehydrogenase reduces NAD+ to NADH.

## References
PMID 6343085, PMID 8202364, PMID 9278503, PMID 6345153, PMID 16738553, PMID 6352260